sf301 (PaulineGHG/aucomana): crotonate fermentation (to acetate and cyclohexane carboxylate)
Organism: an organism or community that the file does not name
5 reactions and 6 genes.

1. Acetyl-CoA:acetyl-CoA C-acetyltransferase
   2 acetyl-CoA ⇌ CoA + acetoacetyl-CoA  (cytosol)
   Genes: (SF2854) or (SF2420) or (SF3921)

2. (S)-3-Hydroxybutanoyl-CoA:NAD+ oxidoreductase
   (S)-3-hydroxybutanoyl-CoA + NAD+ ⇌ acetoacetyl-CoA + NADH + H+  (cytosol)
   Genes: (SF2419) or (SF3922)

3. glutaryl-CoA dehydrogenase
   glutaryl-CoA + an oxidized electron-transfer flavoprotein + H+ ⇌ (E)-glutaconyl-CoA + a reduced electron-transfer flavoprotein  (cytosol)
   Genes: SF1529

4. Glutaconyl-1-CoA carboxy-lyase
   (E)-glutaconyl-CoA + H+ → CO2 + crotonyl-CoA  (cytosol)
   Genes: SF1529

5. (S)-3-hydroxybutanoyl-CoA dehydrogenase
   (S)-3-hydroxybutanoyl-CoA ⇌ H2O + crotonyl-CoA  (cytosol)
   Genes: SF2419